AGORA2 Bacillus cereus AND1407: Transport, extracellular (part 2 of 2)
Organism: Bacillus cereus AND1407
204 reactions and 245 genes.

reaction | equation | compartment | EC | gene rule | PMID
Glycyl-L-glutamate transport via ABC system | ATP [cytosol] + Glycyl-L-glutamate [extracellular space] + Water [cytosol] → ADP [cytosol] + Glycyl-L-glutamate [cytosol] + proton [cytosol] + hydrogenphosphate [cytosol] | several | - | (IC5_RS00400 or IC5_RS26320 or IC5_RS01650 or IC5_RS26540) or (IC5_RS25470 or IC5_RS01640 or IC5_RS26550 or IC5_RS06390 or IC5_RS26330 or IC5_RS00390 or IC5_RS06965 or IC5_RS01250) or (IC5_RS25455 or IC5_RS26325 or IC5_RS01645 or IC5_RS00395 or IC5_RS26545) or (IC5_RS26505 or IC5_RS01630 or IC5_RS04595 or IC5_RS09060 or IC5_RS26500 or IC5_RS26340 or IC5_RS26535 or IC5_RS18395 or IC5_RS18390 or IC5_RS04755 or IC5_RS25475 or IC5_RS05515 or IC5_RS00380 or IC5_RS01660 or IC5_RS26345 or IC5_RS18400 or IC5_RS08890) | -
Transport of Glycylleucine by the Apical Pept1 Amino Acid Transporters | Glycylleucine [extracellular space] + proton [extracellular space] → Glycylleucine [cytosol] + proton [cytosol] | several | - | (IC5_RS26540 or IC5_RS01650 or IC5_RS26320 or IC5_RS00400) or (IC5_RS01640 or IC5_RS25470 or IC5_RS26330 or IC5_RS00390 or IC5_RS06965 or IC5_RS01250 or IC5_RS06390 or IC5_RS26550) or (IC5_RS26325 or IC5_RS01645 or IC5_RS26545 or IC5_RS00395 or IC5_RS25455) or (IC5_RS26535 or IC5_RS18395 or IC5_RS26340 or IC5_RS26500 or IC5_RS09060 or IC5_RS04595 or IC5_RS01630 or IC5_RS26505 or IC5_RS00380 or IC5_RS05515 or IC5_RS25475 or IC5_RS18390 or IC5_RS04755 or IC5_RS01660 or IC5_RS08890 or IC5_RS18400 or IC5_RS26345) | -
Glycyl-L-methionine transport via ABC system | ATP [cytosol] + Glycyl-L-methionine [extracellular space] + Water [cytosol] → ADP [cytosol] + Glycyl-L-methionine [cytosol] + proton [cytosol] + hydrogenphosphate [cytosol] | several | - | (IC5_RS26540 or IC5_RS01650 or IC5_RS26320 or IC5_RS00400) or (IC5_RS25470 or IC5_RS01640 or IC5_RS26550 or IC5_RS06390 or IC5_RS00390 or IC5_RS26330 or IC5_RS06965 or IC5_RS01250) or (IC5_RS25455 or IC5_RS00395 or IC5_RS26545 or IC5_RS01645 or IC5_RS26325) or (IC5_RS01660 or IC5_RS26345 or IC5_RS08890 or IC5_RS18400 or IC5_RS09060 or IC5_RS04595 or IC5_RS26505 or IC5_RS01630 or IC5_RS18395 or IC5_RS26535 or IC5_RS26500 or IC5_RS26340 or IC5_RS25475 or IC5_RS18390 or IC5_RS04755 or IC5_RS00380 or IC5_RS05515) | -
Glycyl-L-phenylalanine transport via ABC system | ATP [cytosol] + Glycylphenylalanine [extracellular space] + Water [cytosol] → ADP [cytosol] + Glycylphenylalanine [cytosol] + proton [cytosol] + hydrogenphosphate [cytosol] | several | - | (IC5_RS01650 or IC5_RS26540 or IC5_RS00400 or IC5_RS26320) or (IC5_RS00390 or IC5_RS26330 or IC5_RS06965 or IC5_RS01250 or IC5_RS06390 or IC5_RS26550 or IC5_RS25470 or IC5_RS01640) or (IC5_RS00395 or IC5_RS26545 or IC5_RS01645 or IC5_RS26325 or IC5_RS25455) or (IC5_RS26345 or IC5_RS18400 or IC5_RS08890 or IC5_RS01660 or IC5_RS04755 or IC5_RS18390 or IC5_RS25475 or IC5_RS05515 or IC5_RS00380 or IC5_RS01630 or IC5_RS26505 or IC5_RS04595 or IC5_RS09060 or IC5_RS26500 or IC5_RS26340 or IC5_RS26535 or IC5_RS18395) | -
Glycyl-L-proline transport via ABC system | ATP [cytosol] + Glycylproline [extracellular space] + Water [cytosol] → ADP [cytosol] + Glycylproline [cytosol] + proton [cytosol] + hydrogenphosphate [cytosol] | several | - | (IC5_RS00400 or IC5_RS26320 or IC5_RS01650 or IC5_RS26540) or (IC5_RS26330 or IC5_RS01250 or IC5_RS06965 or IC5_RS00390 or IC5_RS26550 or IC5_RS06390 or IC5_RS01640 or IC5_RS25470) or (IC5_RS26325 or IC5_RS01645 or IC5_RS26545 or IC5_RS00395 or IC5_RS25455) or (IC5_RS01660 or IC5_RS26345 or IC5_RS08890 or IC5_RS18400 or IC5_RS09060 or IC5_RS04595 or IC5_RS01630 or IC5_RS26505 or IC5_RS18395 or IC5_RS26535 or IC5_RS26340 or IC5_RS26500 or IC5_RS25475 or IC5_RS04755 or IC5_RS18390 or IC5_RS00380 or IC5_RS05515) | -
Glycyl-L-tyrosine transport via ABC system | ATP [cytosol] + Glycyl-L-tyrosine [extracellular space] + Water [cytosol] → ADP [cytosol] + Glycyl-L-tyrosine [cytosol] + proton [cytosol] + hydrogenphosphate [cytosol] | several | - | (IC5_RS26540 or IC5_RS01650 or IC5_RS26320 or IC5_RS00400) or (IC5_RS26550 or IC5_RS06390 or IC5_RS06965 or IC5_RS26330 or IC5_RS01250 or IC5_RS00390 or IC5_RS01640 or IC5_RS25470) or (IC5_RS25455 or IC5_RS01645 or IC5_RS26325 or IC5_RS26545 or IC5_RS00395) or (IC5_RS00380 or IC5_RS05515 or IC5_RS25475 or IC5_RS04755 or IC5_RS18390 or IC5_RS18395 or IC5_RS26535 or IC5_RS26340 or IC5_RS26500 or IC5_RS09060 or IC5_RS04595 or IC5_RS01630 or IC5_RS26505 or IC5_RS08890 or IC5_RS18400 or IC5_RS26345 or IC5_RS01660) | -
Glycine Reversible Transport via Proton Symport | Glycine [extracellular space] + proton [extracellular space] ⇌ Glycine [cytosol] + proton [cytosol] | several | - | 1053166.3.5106_7.peg | -
H2O Transport via Diffusion | Water [extracellular space] ⇌ Water [cytosol] | several | - | - | -
h2s transport (diffusion) | Hydrogen sulfide [extracellular space] ⇌ Hydrogen sulfide [cytosol] | several | - | - | -
Heme transport via ABC system | ATP [cytosol] + Water [cytosol] + Protoheme [extracellular space] → ADP [cytosol] + proton [cytosol] + Protoheme [cytosol] + hydrogenphosphate [cytosol] | several | 3.6.3.41 | - | -
hexanesulfonate transport via ABC system | ATP [cytosol] + Water [cytosol] + hexanesulfonate [extracellular space] → ADP [cytosol] + proton [cytosol] + hexanesulfonate [cytosol] + hydrogenphosphate [cytosol] | several | - | IC5_RS09220 and IC5_RS09225 and IC5_RS09230 | -
Mercury (Hg+2) ABC transporter | ATP [cytosol] + Water [cytosol] + Hg2+ [cytosol] → ADP [cytosol] + proton [cytosol] + Hg2+ [extracellular space] + hydrogenphosphate [cytosol] | several | - | IC5_RS23405 or IC5_RS17645 | -
L-histidine reversible transport via proton symport | proton [extracellular space] + L-histidine [extracellular space] ⇌ proton [cytosol] + L-histidine [cytosol] | several | - | - | -
Hypoxanthine transport irreversible | Hypoxanthine [extracellular space] → Hypoxanthine [cytosol] | several | - | IC5_RS25290 or IC5_RS27315 | -
L-isoleucine transport via ABC system | ATP [cytosol] + Water [cytosol] + L-isoleucine [extracellular space] → ADP [cytosol] + proton [cytosol] + L-isoleucine [cytosol] + hydrogenphosphate [cytosol] | several | - | 1053166.3.1010_22.peg or 1053166.3.1011_25.peg or 1053166.3.1012_24.peg or 1053166.3.1013_23.peg or 1053166.3.1014_26.peg | -
L-isoleucine reversible transport via proton symport | proton [extracellular space] + L-isoleucine [extracellular space] ⇌ proton [cytosol] + L-isoleucine [cytosol] | several | - | IC5_RS27595 or IC5_RS02935 or IC5_RS04905 or IC5_RS12815 or IC5_RS25310 or IC5_RS05620 | -
Transport of L-Isoleucine  via Sodium Symport | L-isoleucine [extracellular space] + Sodium [extracellular space] → L-isoleucine [cytosol] + Sodium [cytosol] | several | - | 1053166.3.1142_27.peg or 1053166.3.2602_27.peg or 1053166.3.5109_27.peg or 1053166.3.5508_27.peg or 1053166.3.594_27.peg or 1053166.3.994_27.peg | -
Inosine Transport in via Proton Symport, Reversible | proton [extracellular space] + Inosine [extracellular space] ⇌ proton [cytosol] + Inosine [cytosol] | several | - | IC5_RS21450 | -
isethionate transport via ABC system | ATP [cytosol] + Water [cytosol] + Isethionic acid [extracellular space] → ADP [cytosol] + proton [cytosol] + Isethionic acid [cytosol] + hydrogenphosphate [cytosol] | several | - | IC5_RS09225 and IC5_RS09220 and IC5_RS09230 | -
Isoniazid permease | Isoniazid [extracellular space] ⇌ Isoniazid [cytosol] | several | - | - | -
L-cysteate transport via ABC system | L-cysteate(1-) [extracellular space] + ATP [cytosol] + Water [cytosol] → L-cysteate(1-) [cytosol] + ADP [cytosol] + proton [cytosol] + hydrogenphosphate [cytosol] | several | - | IC5_RS09230 and IC5_RS09220 and IC5_RS09225 | -
L-leucine transport via ABC system | ATP [cytosol] + Water [cytosol] + L-leucine [extracellular space] → ADP [cytosol] + proton [cytosol] + L-leucine [cytosol] + hydrogenphosphate [cytosol] | several | - | 1053166.3.1010_22.peg or 1053166.3.1011_25.peg or 1053166.3.1012_24.peg or 1053166.3.1013_23.peg or 1053166.3.1014_26.peg | -
L-leucine reversible transport via proton symport | proton [extracellular space] + L-leucine [extracellular space] ⇌ proton [cytosol] + L-leucine [cytosol] | several | - | IC5_RS05620 or IC5_RS25310 or IC5_RS12815 or IC5_RS04905 or IC5_RS02935 or IC5_RS27595 | -
Transport of L-Leucine via Sodium Symport | L-leucine [extracellular space] + Sodium [extracellular space] → L-leucine [cytosol] + Sodium [cytosol] | several | - | 1053166.3.1142_27.peg or 1053166.3.2602_27.peg or 1053166.3.5109_27.peg or 1053166.3.5508_27.peg or 1053166.3.594_27.peg or 1053166.3.994_27.peg | -
L-lysine transport out via proton antiport (cytoplasm to extracellular) | proton [extracellular space] + L-lysine [cytosol] → proton [cytosol] + L-lysine [extracellular space] | several | - | IC5_RS07195 or IC5_RS03715 or IC5_RS24475 or IC5_RS05245 | -
L-Lactate Reversible Transport via Proton Symport | proton [extracellular space] + L-lactate [extracellular space] ⇌ proton [cytosol] + L-lactate [cytosol] | several | - | IC5_RS01950 or IC5_RS25705 or IC5_RS21485 or WP_001099318.1 or WP_000109116.1 | -
maltohexaose transport via ABC system | ATP [cytosol] + Water [cytosol] + Maltohexaose [extracellular space] → ADP [cytosol] + proton [cytosol] + Maltohexaose [cytosol] + hydrogenphosphate [cytosol] | several | - | IC5_RS16235 or IC5_RS16240 or IC5_RS16215 or IC5_RS16230 | -
Maltotriose transport via ABC system | ATP [cytosol] + Water [cytosol] + maltotriose [extracellular space] → ADP [cytosol] + proton [cytosol] + maltotriose [cytosol] + hydrogenphosphate [cytosol] | several | 3.6.3 | IC5_RS16240 and IC5_RS16230 and IC5_RS16235 and IC5_RS16215 | -
maltose transport via ABC system | ATP [cytosol] + Water [cytosol] + Maltose [extracellular space] → ADP [cytosol] + proton [cytosol] + Maltose [cytosol] + hydrogenphosphate [cytosol] | several | 3.6.3.19 | IC5_RS16215 or IC5_RS05310 or (IC5_RS16240 and IC5_RS16230 and IC5_RS16235) | -
maltose transport via PEP:Pyr PTS | Maltose [extracellular space] + Phosphoenolpyruvate [cytosol] → Maltose 6-phosphate [cytosol] + Pyruvate [cytosol] | several | - | IC5_RS16035 and IC5_RS23665 and IC5_RS23665 and unknown gene | -
Malate transport via proton symport (2 H) | 2 proton [extracellular space] + L-malate [extracellular space] → 2 proton [cytosol] + L-malate [cytosol] | several | - | IC5_RS18385 | -
D-mannose transport via PEP:Pyr PTS | D-Mannose [extracellular space] + Phosphoenolpyruvate [cytosol] → D-Mannose 6-phosphate [cytosol] + Pyruvate [cytosol] | several | - | unknown genes and IC5_RS16035 and unknown genes | -
Methanol Diffusion | methanol [extracellular space] ⇌ methanol [cytosol] | several | - | - | -
L-methionyl-L-alanine transport via ABC system | ATP [cytosol] + Water [cytosol] + L-methionyl-L-alanine [extracellular space] → ADP [cytosol] + proton [cytosol] + L-methionyl-L-alanine [cytosol] + hydrogenphosphate [cytosol] | several | - | (IC5_RS26540 or IC5_RS01650 or IC5_RS26320 or IC5_RS00400) or (IC5_RS01640 or IC5_RS25470 or IC5_RS26550 or IC5_RS06390 or IC5_RS06965 or IC5_RS26330 or IC5_RS01250 or IC5_RS00390) or (IC5_RS25455 or IC5_RS26545 or IC5_RS00395 or IC5_RS01645 or IC5_RS26325) or (IC5_RS26345 or IC5_RS18400 or IC5_RS08890 or IC5_RS01660 or IC5_RS18390 or IC5_RS04755 or IC5_RS25475 or IC5_RS05515 or IC5_RS00380 or IC5_RS26505 or IC5_RS01630 or IC5_RS04595 or IC5_RS09060 or IC5_RS26340 or IC5_RS26500 or IC5_RS26535 or IC5_RS18395) | -
D-methionine transport via ABC system | ATP [cytosol] + Water [cytosol] + D-Methionine [extracellular space] → ADP [cytosol] + proton [cytosol] + D-Methionine [cytosol] + hydrogenphosphate [cytosol] | several | - | (WP_000722401.1 or WP_000735091.1 or IC5_RS22605 or IC5_RS22600 or IC5_RS26605 or IC5_RS24100) and unknown gene and (IC5_RS24105 or IC5_RS26615 or IC5_RS22595) | -
L-methionine S-oxide transport via ABC system | ATP [cytosol] + Water [cytosol] + L-Methionine Sulfoxide [extracellular space] → ADP [cytosol] + proton [cytosol] + L-Methionine Sulfoxide [cytosol] + hydrogenphosphate [cytosol] | several | - | (IC5_RS22605 or WP_000722401.1 or WP_000735091.1 or IC5_RS24100 or IC5_RS26605 or IC5_RS22600) and unknown gene and (IC5_RS24105 or IC5_RS22595 or IC5_RS26615) | -
L-methionine R-oxide transport via ABC system | ATP [cytosol] + Water [cytosol] + L-methionine-R-sulfoxide [extracellular space] → ADP [cytosol] + proton [cytosol] + L-methionine-R-sulfoxide [cytosol] + hydrogenphosphate [cytosol] | several | - | (IC5_RS22595 or IC5_RS26615 or IC5_RS24105) and (IC5_RS22605 or WP_000722401.1 or WP_000735091.1 or IC5_RS26605 or IC5_RS22600 or IC5_RS24100) and unknown gene | -
L-methionine transport via ABC system | ATP [cytosol] + Water [cytosol] + L-methionine [extracellular space] → ADP [cytosol] + proton [cytosol] + L-methionine [cytosol] + hydrogenphosphate [cytosol] | several | - | 1053166.3.1622_26.peg or 1053166.3.1623_27.peg or 1053166.3.1624_28.peg or 1053166.3.4567_24.peg or 1053166.3.4568_25.peg or 1053166.3.4569_25.peg or 1053166.3.4861_25.peg or 1053166.3.5333_25.peg or 1053166.3.5334_23.peg or 1053166.3.5335_24.peg | -
L-methionine reversible transport via proton symport | proton [extracellular space] + L-methionine [extracellular space] ⇌ proton [cytosol] + L-methionine [cytosol] | several | - | 1053166.3.587.peg | -
Menaquinone Secretion/ Uptake (Menaquinone 8) | Menaquinone 8 [cytosol] ⇌ Menaquinone 8 [extracellular space] | several | - | - | -
mannitol transport via PEP:Pyr PTS | D-Mannitol [extracellular space] + Phosphoenolpyruvate [cytosol] → D-Mannitol 1-phosphate [cytosol] + Pyruvate [cytosol] | several | - | unknown genes and IC5_RS16035 and unknown genes | -
manganese transport in via proton symport | proton [extracellular space] + Mn2+ [extracellular space] → proton [cytosol] + Mn2+ [cytosol] | several | - | IC5_RS04780 | -
molybdate transport via ABC system | ATP [cytosol] + Water [cytosol] + Molybdate [extracellular space] → ADP [cytosol] + proton [cytosol] + Molybdate [cytosol] + hydrogenphosphate [cytosol] | several | 3.6.3.29 | IC5_RS26460 | -
MOPS transport via ABC system | ATP [cytosol] + Water [cytosol] + 3-(n-Morpholino)Propanesulfonic Acid [extracellular space] → ADP [cytosol] + proton [cytosol] + 3-(n-Morpholino)Propanesulfonic Acid [cytosol] + hydrogenphosphate [cytosol] | several | - | IC5_RS09220 and IC5_RS09225 and IC5_RS09230 | -
Menaquinone 7 secretion | Menaquinone 7 [cytosol] → Menaquinone 7 [extracellular space] | several | - | - | -
methanesulfonate transport via ABC system (periplasm) | ATP [cytosol] + Water [cytosol] + methanesulfonate [extracellular space] → ADP [cytosol] + proton [cytosol] + methanesulfonate [cytosol] + hydrogenphosphate [cytosol] | several | - | IC5_RS09220 and IC5_RS09225 and IC5_RS09230 | -
Uptake of Nicotinic Acid | Nicotinate [extracellular space] → Nicotinate [cytosol] | several | - | 1053166.3.4140.peg | -
Sodium Proton Antiporter (H:Na Is 1:1) | proton [extracellular space] + Sodium [cytosol] ⇌ proton [cytosol] + Sodium [extracellular space] | several | - | (IC5_RS22280 or IC5_RS12860) or IC5_RS27680 or (WP_000665476.1 or IC5_RS11815 or IC5_RS25265) or ((WP_000665476.1 or IC5_RS25265 or IC5_RS11815) and (WP_000253715.1 or WP_000843974.1 or IC5_RS23835 or WP_000711549.1)) | -
Transport of Ammonium ion | Ammonium [extracellular space] ⇌ Ammonium [cytosol] | several | 3.2.1.18 | - | -
NMN permease | NMN [extracellular space] → NMN [cytosol] | several | - | 1053166.3.5311_8.peg | -
nitrate transport in via proton symport | proton [extracellular space] + Nitrate [extracellular space] → proton [cytosol] + Nitrate [cytosol] | several | - | IC5_RS05940 | -
nitrate transport in via nitrite antiport | Nitrite [cytosol] + Nitrate [extracellular space] → Nitrite [extracellular space] + Nitrate [cytosol] | several | - | 1053166.3.1207_9.peg | -
O2 transport in via diffusion | O2 [extracellular space] → O2 [cytosol] | several | - | - | -
Octadecanoate transport via proton symport | proton [extracellular space] + octadecanoate (n-C18:0) [extracellular space] → proton [cytosol] + octadecanoate (n-C18:0) [cytosol] | several | - | - | -
Orotate Transporter | proton [extracellular space] + Orotate [extracellular space] → proton [cytosol] + Orotate [cytosol] | several | - | - | -
Oxalate secretion by diffusion | oxalate(2-) [cytosol] → oxalate(2-) [extracellular space] | several | - | - | -
Lead (Pb+2) ABC transporter | ATP [cytosol] + Water [cytosol] + Lead [cytosol] → ADP [cytosol] + proton [cytosol] + Lead [extracellular space] + hydrogenphosphate [cytosol] | several | - | IC5_RS23405 or IC5_RS17645 | -
pimelate transport via diffusion, reversible | Pimelate [extracellular space] ⇌ Pimelate [cytosol] | several | - | - | -
phosphate transport via ABC system | ATP [cytosol] + Water [cytosol] + hydrogenphosphate [extracellular space] → ADP [cytosol] + proton [cytosol] + 2 hydrogenphosphate [cytosol] | several | 3.6.3.27 | (IC5_RS25180 or IC5_RS14535) and (IC5_RS25170 or IC5_RS14545) and (IC5_RS25175 or IC5_RS14540) and IC5_RS14550 | -
PIt6b irreversible | proton [extracellular space] + hydrogenphosphate [extracellular space] → proton [cytosol] + hydrogenphosphate [cytosol] | several | - | IC5_RS02995 | -
PIt7ir | 3 Sodium [extracellular space] + hydrogenphosphate [extracellular space] → 3 Sodium [cytosol] + hydrogenphosphate [cytosol] | several | - | IC5_RS27510 | -
Pantothenate sodium symporter | Sodium [extracellular space] + (R)-Pantothenate [extracellular space] → Sodium [cytosol] + (R)-Pantothenate [cytosol] | several | - | 1053166.3.3654.peg or 1053166.3.3757_1.peg or 1053166.3.387_1.peg | -
Diphosphate export via proton symport | proton [cytosol] + Diphosphate [cytosol] → proton [extracellular space] + Diphosphate [extracellular space] | several | - | IC5_RS02995 | -
Transport of Proline via Pat4 | L-proline [extracellular space] ⇌ L-proline [cytosol] | several | - | IC5_RS09640 | -
L proline transport in via proton symport | proton [extracellular space] + L-proline [extracellular space] → proton [cytosol] + L-proline [cytosol] | several | - | IC5_RS09640 | -
Na+/Proline-L Symporter | Sodium [extracellular space] + L-proline [extracellular space] → Sodium [cytosol] + L-proline [cytosol] | several | - | IC5_RS01900 | -
Putrescine-ABC transport | ATP [cytosol] + Water [cytosol] + Putrescine [extracellular space] → ADP [cytosol] + proton [cytosol] + hydrogenphosphate [cytosol] + Putrescine [cytosol] | several | 3.6.3.31 | unknown gene and IC5_RS02150 and IC5_RS02155 and IC5_RS02160 and IC5_RS02145 and unknown genes | -
riboflavin transport in via proton symport reversible | proton [extracellular space] + Riboflavin [extracellular space] ⇌ proton [cytosol] + Riboflavin [cytosol] | several | - | IC5_RS03140 | -
salicin transport via PEP:Pyr PTS | Phosphoenolpyruvate [cytosol] + Salicin [extracellular space] → Pyruvate [cytosol] + Salicin 6-phosphate [cytosol] | several | - | unknown genes and IC5_RS16035 and unknown gene | -
D sorbitol transport via PEPPyr PTS | Phosphoenolpyruvate [cytosol] + D-glucitol [extracellular space] → Pyruvate [cytosol] + D-Sorbitol 6-phosphate [cytosol] | several | - | unknown gene and IC5_RS16035 and unknown genes | -
sulfate transport in via proton symport | proton [extracellular space] + sulfate [extracellular space] ⇌ proton [cytosol] + sulfate [cytosol] | several | - | IC5_RS00235 or IC5_RS25490 | -
spermidine transport via ABC system | ATP [cytosol] + Water [cytosol] + Spermidine [extracellular space] → ADP [cytosol] + proton [cytosol] + hydrogenphosphate [cytosol] + Spermidine [cytosol] | several | 3.6.3.31 | IC5_RS02155 and IC5_RS02160 and IC5_RS02145 and IC5_RS02150 and unknown genes | -
sucrose transport via PEP:Pyr PTS | Phosphoenolpyruvate [cytosol] + Sucrose [extracellular space] → Pyruvate [cytosol] + Sucrose 6-phosphate [cytosol] | several | 2.7.1.69 | unknown gene and IC5_RS27345 and IC5_RS16035 and IC5_RS27345 | -
sulfoacetate transport via ABC system | ATP [cytosol] + Water [cytosol] + sulfoacetate [extracellular space] → ADP [cytosol] + proton [cytosol] + hydrogenphosphate [cytosol] + sulfoacetate [cytosol] | several | - | IC5_RS09230 and IC5_RS09220 and IC5_RS09225 | -
taurine transport via ABC system | ATP [cytosol] + Water [cytosol] + Taurine [extracellular space] → ADP [cytosol] + proton [cytosol] + hydrogenphosphate [cytosol] + Taurine [cytosol] | several | 3.6.3.36 | IC5_RS09220 and IC5_RS09225 and IC5_RS09230 | -
Thymidine Transport in via Proton Symport Reversible | proton [extracellular space] + Thymidine [extracellular space] ⇌ proton [cytosol] + Thymidine [cytosol] | several | - | IC5_RS21450 | -
thiamine transport via ABC system | ATP [cytosol] + Water [cytosol] + Thiamin [extracellular space] → ADP [cytosol] + proton [cytosol] + hydrogenphosphate [cytosol] + Thiamin [cytosol] | several | - | 1053166.3.2352_24.peg or 1053166.3.2353_25.peg or 1053166.3.4753_25.peg or 1053166.3.4754_23.peg or 1053166.3.4755_24.peg or 1053166.3.5435_25.peg or 1053166.3.5436_24.peg or 1053166.3.5437_23.peg | -
L-threonine reversible transport via proton symport | proton [extracellular space] + L-threonine [extracellular space] ⇌ proton [cytosol] + L-threonine [cytosol] | several | - | - | -
trehalose transport via PEP:Pyr PTS | Phosphoenolpyruvate [cytosol] + Trehalose [extracellular space] → Pyruvate [cytosol] + alpha,alpha-Trehalose 6-phosphate [cytosol] | several | 2.7.1.69 | IC5_RS16035 and IC5_RS25600 and unknown gene and IC5_RS25600 | -
uracil transport in via proton symport | proton [extracellular space] + uracil [extracellular space] → proton [cytosol] + uracil [cytosol] | several | - | IC5_RS16890 | -
Uridine Transport in via Proton Symport Reversible | proton [extracellular space] + Uridine [extracellular space] ⇌ proton [cytosol] + Uridine [cytosol] | several | - | IC5_RS21450 | -
L-valine transport via ABC system | ATP [cytosol] + Water [cytosol] + L-valine [extracellular space] → ADP [cytosol] + proton [cytosol] + hydrogenphosphate [cytosol] + L-valine [cytosol] | several | - | 1053166.3.1010_22.peg or 1053166.3.1011_25.peg or 1053166.3.1012_24.peg or 1053166.3.1013_23.peg or 1053166.3.1014_26.peg | -
L-valine reversible transport via proton symport | proton [extracellular space] + L-valine [extracellular space] ⇌ proton [cytosol] + L-valine [cytosol] | several | - | IC5_RS04905 or IC5_RS02935 or IC5_RS27595 or IC5_RS05620 or IC5_RS12815 or IC5_RS25310 | -
L-Valine Transport in via Sodium Symport | Sodium [extracellular space] + L-valine [extracellular space] → Sodium [cytosol] + L-valine [cytosol] | several | - | 1053166.3.1142_27.peg or 1053166.3.2602_27.peg or 1053166.3.5109_27.peg or 1053166.3.5508_27.peg or 1053166.3.594_27.peg or 1053166.3.994_27.peg | -
xanthine transport in via proton symport | proton [extracellular space] + Xanthine [extracellular space] → proton [cytosol] + Xanthine [cytosol] | several | - | 1053166.3.4163.peg or 1053166.3.721.peg | -
Major Facilitator (Mfs) Tcdb:2.A.18.6.3 | L-glutamate [extracellular space] + Sodium [extracellular space] → L-glutamate [cytosol] + Sodium [cytosol] | several | - | IC5_RS02665 or IC5_RS21555 | -
Major Facilitator(MFS) TCDB:2.A.1.14.6 | Chloride [extracellular space] ⇌ Chloride [cytosol] | several | - | - | -
Major Facilitator (Mfs) Tcdb:2.A.18.8.1 | proton [extracellular space] + L-serine [extracellular space] → proton [cytosol] + L-serine [cytosol] | several | - | IC5_RS25295 or IC5_RS19305 | -
Major Facilitator (Mfs) Tcdb:2.A.1.44.1 | L-serine [extracellular space] ⇌ L-serine [cytosol] | several | - | 1053166.3.3901_11.peg | -
7-Aminoclonazepam transport, reversible, hypothetical reaction | 7-Aminoclonazepam [extracellular space] ⇌ 7-Aminoclonazepam [cytosol] | several | - | - | -
7-Amino Nitrozepam transport, reversible, hypothetical reaction | 7-Amino Nitrozepam [extracellular space] ⇌ 7-Amino Nitrozepam [cytosol] | several | - | - | -
Chloramphenicol transport, reversible, hypothetical reaction | Chloramphenicol [extracellular space] ⇌ Chloramphenicol [cytosol] | several | - | - | -
Clonazepam transport, reversible, hypothetical reaction | Clonazepam [extracellular space] ⇌ Clonazepam [cytosol] | several | - | - | -
Nitrosochloramphenicol transport, reversible, hypothetical reaction | Nitrosochloramphenicol [extracellular space] ⇌ Nitrosochloramphenicol [cytosol] | several | - | - | -
Nitrazepam transport, reversible, hypothetical reaction | Nitrazepam, Benzalin, Neozepam [extracellular space] ⇌ Nitrazepam, Benzalin, Neozepam [cytosol] | several | - | - | -
Copper transport via ABC system | ATP [cytosol] + Cu2+ [extracellular space] + Water [cytosol] → ADP [cytosol] + Cu2+ [cytosol] + proton [cytosol] + hydrogenphosphate [cytosol] | several | 3.6.3.4 | IC5_RS23405 or IC5_RS17645 | -
Copper export via ATPase | ATP [cytosol] + Cu2+ [cytosol] + Water [cytosol] → ADP [cytosol] + Cu2+ [extracellular space] + proton [cytosol] + hydrogenphosphate [cytosol] | several | 3.6.3, 3.6.3.4 | IC5_RS23405 or IC5_RS17645 | -
magnesium transport via ABC system | ATP [cytosol] + Water [cytosol] + magnesium [extracellular space] → ADP [cytosol] + proton [cytosol] + magnesium [cytosol] + hydrogenphosphate [cytosol] | several | 3.6.3.2 | - | -
magnesium transport in/out via permease (no H+) | magnesium [cytosol] ⇌ magnesium [extracellular space] | several | - | (WP_000932396.1 or WP_000388896.1 or WP_000964970.1) or (WP_001998197.1 or IC5_RS10255 or IC5_RS05560 or IC5_RS15830) | -
D-ribose transport out via ABC system | ATP [cytosol] + Water [cytosol] + D-ribose [cytosol] → ADP [cytosol] + proton [cytosol] + hydrogenphosphate [cytosol] + D-ribose [extracellular space] | several | - | (IC5_RS10435 or IC5_RS25415) and IC5_RS25425 and (IC5_RS25420 or IC5_RS10440) and IC5_RS25410 | -
D-ribose transport via ABC system | ATP [cytosol] + Water [cytosol] + D-ribose [extracellular space] → ADP [cytosol] + proton [cytosol] + hydrogenphosphate [cytosol] + D-ribose [cytosol] | several | 3.6.3.17 | (IC5_RS10440 or IC5_RS25420) and IC5_RS25410 and (IC5_RS10435 or IC5_RS25415) and IC5_RS25425 | -
Succinate transport via diffusion | Succinate [cytosol] ⇌ Succinate [extracellular space] | several | - | - | -
succinate transport via proton symport (2 H) | 2 proton [extracellular space] + Succinate [extracellular space] → 2 proton [cytosol] + Succinate [cytosol] | several | - | IC5_RS18385 | -